A KEGG organism pathway
Organism: Pseudoalteromonas sp. CuT4-3 (Prokaryotes > Bacteria > other Gammaproteobacteria > Pseudoalteromonas)
Genes are placed on KEGG's reference pathway by orthology. The organism may not use every step.
Only part of this genome's gene assignments is listed here.

Reactions:
- L-Glutamate => L-Glutamine. ATP + L-Glutamate + Ammonia <=> ADP + Orthophosphate + L-Glutamine (R00253, EC 6.3.1.2). Catalysed by glutamine synthetase: glnA (VOI46_00945).
- L-Glutamine => Ammonia + L-Glutamate. L-Glutamine + H2O <=> L-Glutamate + Ammonia (R00256, EC 6.3.5.5). Catalysed by carbamoyl-phosphate synthase large subunit: carB (VOI46_09675); carbamoyl-phosphate synthase small subunit: carA (VOI46_09680).
- L-Glutamine => Carbamoyl phosphate. 2 ATP + L-Glutamine + HCO3- + H2O <=> 2 ADP + Orthophosphate + L-Glutamate + Carbamoyl phosphate (R00575, EC 6.3.5.5). Catalysed by carbamoyl-phosphate synthase large subunit: carB; carbamoyl-phosphate synthase small subunit: carA.
- (S)-1-Pyrroline-5-carboxylate <=> L-Glutamate. (S)-1-Pyrroline-5-carboxylate + NAD+ + 2 H2O <=> L-Glutamate + NADH + H+ (R00707, EC 1.2.1.88). Catalysed by RHH-type transcriptional regulator, proline utilization regulon repressor / proline dehydrogenase / delta 1-pyrroline-5-carboxylate dehydrogenase: putA (VOI46_04135).
- (S)-1-Pyrroline-5-carboxylate <=> L-Glutamate. (S)-1-Pyrroline-5-carboxylate + NADP+ + 2 H2O <=> L-Glutamate + NADPH + H+ (R00708, EC 1.2.1.88). Catalysed by RHH-type transcriptional regulator, proline utilization regulon repressor / proline dehydrogenase / delta 1-pyrroline-5-carboxylate dehydrogenase: putA.

The pathway described above: Alanine, aspartate and glutamate metabolism - Pseudoalteromonas sp. CuT4-3
KEGG pathway pscu00250
Class: Metabolism > Amino acid metabolism
